One subsystem of Oscillatoria-nigro-viridis (paromita98/RECONSTRUCTION-OF-GENOME-SCALE-METABOLIC-MODEL), a genome-scale metabolic model of an organism or community that the file does not name: 8 reactions and 3 genes.

1. 5,10-methylenetetrahydrofolate:NADP+ oxidoreductase, EC 1.5.1.5
   NADP + 5-10-Methylenetetrahydrofolate <-> NADPH + 5-10-Methenyltetrahydrofolate  (cytosol)
   Genes: NC_019729_1_6336132_6336974

2. 5,10-Methenyltetrahydrofolate 5-hydrolase(decyclizing), EC 3.5.4.9
   H2O + 5-10-Methenyltetrahydrofolate <-> H+ + 10-Formyltetrahydrofolate  (cytosol)
   Genes: NC_019729_1_6336132_6336974

3. carbon monoxide dehydrogenase/acetyl-CoA synthase (CODH/ACS), EC 1.2.7.4
   H+ + Acetyl-CoA + H4MPT -> CoA + CO + 5-Methyl-H4MPT  (cytosol)

4. carbon-monoxide,water:ferredoxin oxidoreductase, EC 1.2.7.4
   H2O + CO + 2 Oxidizedferredoxin <-> 3 H+ + CO2 + 2 Reducedferredoxin  (cytosol)

5. 5-methyltetrahydrofolate:ferredoxin oxidoreductase, EC 1.5.7.1
   2 H+ + 5-10-Methylenetetrahydrofolate + 2 Reducedferredoxin -> 5-Methyltetrahydrofolate + 2 Oxidizedferredoxin  (cytosol)
   Genes: NC_019729_1_4326505_4327353

6. formate dehydrogenase (ferredoxin), EC 1.17.99.7
   H+ + CO2 + 2 Reducedferredoxin -> Formate + 2 Oxidizedferredoxin  (cytosol)
   Genes: NC_019729_1_6791568_6789475

7. Formate:tetrahydrofolate ligase (ADP-forming), EC 6.3.4.3
   ATP + Formate + Tetrahydrofolate -> Phosphate + ADP + 10-Formyltetrahydrofolate  (cytosol)

8. formate dehydrogenase (hydrogenase), EC 1.17.99.7
   H+ + Formate -> CO2 + H2  (cytosol)
   Genes: NC_019729_1_6791568_6789475

Subsystem: LWP-GS